ecModel_batch (SysBioChalmers/EnzymeConstrained_humanModels): N-glycan metabolism (part 2 of 2)
Organism: Homo sapiens
206 reactions and 62 genes.

103. (No2)
   7.5075e-05 prot_Q9NR34 [extracellular] + pmet_HMR_7314 [Golgi apparatus] => (alpha-D-mannosyl)6-beta-D-mannosyl-diacetylchitobiosyl-L-asparagine (protein) (C) [Golgi apparatus] + mannose [Golgi apparatus]
   Genes: MAN1C1

104. (No3)
   7.5075e-05 prot_Q9UKM7 [extracellular] + pmet_HMR_7314 [Golgi apparatus] => (alpha-D-mannosyl)6-beta-D-mannosyl-diacetylchitobiosyl-L-asparagine (protein) (C) [Golgi apparatus] + mannose [Golgi apparatus]
   Genes: MAN1B1

105. (No4)
   7.5075e-05 prot_O60476 [extracellular] + pmet_HMR_7314 [Golgi apparatus] => (alpha-D-mannosyl)6-beta-D-mannosyl-diacetylchitobiosyl-L-asparagine (protein) (C) [Golgi apparatus] + mannose [Golgi apparatus]
   Genes: MAN1A2

106. (No2)
   7.5075e-05 prot_Q9NR34 [extracellular] + pmet_HMR_7309 [Golgi apparatus] => (alpha-D-mannosyl)7-beta-D-mannosyl-diacetylchitobiosyl-L-asparagine, isoform C (protein) [Golgi apparatus] + mannose [Golgi apparatus]
   Genes: MAN1C1

107. (No3)
   7.5075e-05 prot_Q9UKM7 [extracellular] + pmet_HMR_7309 [Golgi apparatus] => (alpha-D-mannosyl)7-beta-D-mannosyl-diacetylchitobiosyl-L-asparagine, isoform C (protein) [Golgi apparatus] + mannose [Golgi apparatus]
   Genes: MAN1B1

108. (No4)
   7.5075e-05 prot_O60476 [extracellular] + pmet_HMR_7309 [Golgi apparatus] => (alpha-D-mannosyl)7-beta-D-mannosyl-diacetylchitobiosyl-L-asparagine, isoform C (protein) [Golgi apparatus] + mannose [Golgi apparatus]
   Genes: MAN1A2

109. (arm)
   (alpha-D-mannosyl)7-beta-D-mannosyl-diacetylchitobiosyl-L-asparagine, isoform B (protein) + H2O => pmet_HMR_7311  (Golgi apparatus)
   Genes: MAN1A1 or MAN1C1 or MAN1B1 or MAN1A2

110. (No1)
   7.5075e-05 prot_P33908 [extracellular] + pmet_HMR_7311 [Golgi apparatus] => (alpha-D-mannosyl)6-beta-D-mannosyl-diacetylchitobiosyl-L-asparagine (protein) (B1) [Golgi apparatus] + mannose [Golgi apparatus]
   Genes: MAN1A1

111. (arm)
   (alpha-D-mannosyl)6-beta-D-mannosyl-diacetylchitobiosyl-L-asparagine (protein) (B1) + H2O => pmet_HMR_7316  (Golgi apparatus)
   Genes: MAN1A1 or MAN1C1 or MAN1B1 or MAN1A2

112. (No1)
   7.5075e-05 prot_P33908 [extracellular] + pmet_HMR_7316 [Golgi apparatus] => (alpha-D-mannosyl)5-beta-D-mannosyl-diacetylchitobiosyl-L-asparagine (protein) (B1) [Golgi apparatus] + mannose [Golgi apparatus]
   Genes: MAN1A1

113. (arm)
   (alpha-D-mannosyl)5-beta-D-mannosyl-diacetylchitobiosyl-L-asparagine (protein) (B1) + H2O => pmet_HMR_7321  (Golgi apparatus)
   Genes: MAN1A1 or MAN1C1 or MAN1B1 or MAN1A2

114. (No1)
   7.5075e-05 prot_P33908 [extracellular] + pmet_HMR_7321 [Golgi apparatus] => (alpha-D-mannosyl)4-beta-D-mannosyl-diacetylchitobiosyl-L-asparagine (protein) [Golgi apparatus] + mannose [Golgi apparatus]
   Genes: MAN1A1

115. (No2)
   7.5075e-05 prot_Q9NR34 [extracellular] + pmet_HMR_7321 [Golgi apparatus] => (alpha-D-mannosyl)4-beta-D-mannosyl-diacetylchitobiosyl-L-asparagine (protein) [Golgi apparatus] + mannose [Golgi apparatus]
   Genes: MAN1C1

116. (No3)
   7.5075e-05 prot_Q9UKM7 [extracellular] + pmet_HMR_7321 [Golgi apparatus] => (alpha-D-mannosyl)4-beta-D-mannosyl-diacetylchitobiosyl-L-asparagine (protein) [Golgi apparatus] + mannose [Golgi apparatus]
   Genes: MAN1B1

117. (No4)
   7.5075e-05 prot_O60476 [extracellular] + pmet_HMR_7321 [Golgi apparatus] => (alpha-D-mannosyl)4-beta-D-mannosyl-diacetylchitobiosyl-L-asparagine (protein) [Golgi apparatus] + mannose [Golgi apparatus]
   Genes: MAN1A2

118. (No2)
   7.5075e-05 prot_Q9NR34 [extracellular] + pmet_HMR_7316 [Golgi apparatus] => (alpha-D-mannosyl)5-beta-D-mannosyl-diacetylchitobiosyl-L-asparagine (protein) (B1) [Golgi apparatus] + mannose [Golgi apparatus]
   Genes: MAN1C1

119. (No3)
   7.5075e-05 prot_Q9UKM7 [extracellular] + pmet_HMR_7316 [Golgi apparatus] => (alpha-D-mannosyl)5-beta-D-mannosyl-diacetylchitobiosyl-L-asparagine (protein) (B1) [Golgi apparatus] + mannose [Golgi apparatus]
   Genes: MAN1B1

120. (No4)
   7.5075e-05 prot_O60476 [extracellular] + pmet_HMR_7316 [Golgi apparatus] => (alpha-D-mannosyl)5-beta-D-mannosyl-diacetylchitobiosyl-L-asparagine (protein) (B1) [Golgi apparatus] + mannose [Golgi apparatus]
   Genes: MAN1A2

121. (No2)
   7.5075e-05 prot_Q9NR34 [extracellular] + pmet_HMR_7311 [Golgi apparatus] => (alpha-D-mannosyl)6-beta-D-mannosyl-diacetylchitobiosyl-L-asparagine (protein) (B1) [Golgi apparatus] + mannose [Golgi apparatus]
   Genes: MAN1C1

122. (No3)
   7.5075e-05 prot_Q9UKM7 [extracellular] + pmet_HMR_7311 [Golgi apparatus] => (alpha-D-mannosyl)6-beta-D-mannosyl-diacetylchitobiosyl-L-asparagine (protein) (B1) [Golgi apparatus] + mannose [Golgi apparatus]
   Genes: MAN1B1

123. (No4)
   7.5075e-05 prot_O60476 [extracellular] + pmet_HMR_7311 [Golgi apparatus] => (alpha-D-mannosyl)6-beta-D-mannosyl-diacetylchitobiosyl-L-asparagine (protein) (B1) [Golgi apparatus] + mannose [Golgi apparatus]
   Genes: MAN1A2

124. (arm)
   (alpha-D-mannosyl)7-beta-D-mannosyl-diacetylchitobiosyl-L-asparagine, isoform B (protein) + H2O => pmet_HMR_7312  (Golgi apparatus)
   Genes: MAN1A1 or MAN1C1 or MAN1B1 or MAN1A2

125. (No1)
   7.5075e-05 prot_P33908 [extracellular] + pmet_HMR_7312 [Golgi apparatus] => (alpha-D-mannosyl)6-beta-D-mannosyl-diacetylchitobiosyl-L-asparagine (protein) (B2) [Golgi apparatus] + mannose [Golgi apparatus]
   Genes: MAN1A1

126. (arm)
   (alpha-D-mannosyl)6-beta-D-mannosyl-diacetylchitobiosyl-L-asparagine (protein) (B2) + H2O => pmet_HMR_7317  (Golgi apparatus)
   Genes: MAN1A1 or MAN1C1 or MAN1B1 or MAN1A2

127. (No1)
   7.5075e-05 prot_P33908 [extracellular] + pmet_HMR_7317 [Golgi apparatus] => (alpha-D-mannosyl)5-beta-D-mannosyl-diacetylchitobiosyl-L-asparagine (protein) (B1) [Golgi apparatus] + mannose [Golgi apparatus]
   Genes: MAN1A1

128. (No2)
   7.5075e-05 prot_Q9NR34 [extracellular] + pmet_HMR_7317 [Golgi apparatus] => (alpha-D-mannosyl)5-beta-D-mannosyl-diacetylchitobiosyl-L-asparagine (protein) (B1) [Golgi apparatus] + mannose [Golgi apparatus]
   Genes: MAN1C1

129. (No3)
   7.5075e-05 prot_Q9UKM7 [extracellular] + pmet_HMR_7317 [Golgi apparatus] => (alpha-D-mannosyl)5-beta-D-mannosyl-diacetylchitobiosyl-L-asparagine (protein) (B1) [Golgi apparatus] + mannose [Golgi apparatus]
   Genes: MAN1B1

130. (No4)
   7.5075e-05 prot_O60476 [extracellular] + pmet_HMR_7317 [Golgi apparatus] => (alpha-D-mannosyl)5-beta-D-mannosyl-diacetylchitobiosyl-L-asparagine (protein) (B1) [Golgi apparatus] + mannose [Golgi apparatus]
   Genes: MAN1A2

131. (arm)
   (alpha-D-mannosyl)6-beta-D-mannosyl-diacetylchitobiosyl-L-asparagine (protein) (B2) + H2O => pmet_HMR_7318  (Golgi apparatus)
   Genes: MAN1A1 or MAN1C1 or MAN1B1 or MAN1A2

132. (No1)
   7.5075e-05 prot_P33908 [extracellular] + pmet_HMR_7318 [Golgi apparatus] => (alpha-D-mannosyl)5-beta-D-mannosyl-diacetylchitobiosyl-L-asparagine (protein) (B2) [Golgi apparatus] + mannose [Golgi apparatus]
   Genes: MAN1A1

133. (arm)
   (alpha-D-mannosyl)5-beta-D-mannosyl-diacetylchitobiosyl-L-asparagine (protein) (B2) + H2O => pmet_HMR_7322  (Golgi apparatus)
   Genes: MAN1A1 or MAN1C1 or MAN1B1 or MAN1A2

134. (No1)
   7.5075e-05 prot_P33908 [extracellular] + pmet_HMR_7322 [Golgi apparatus] => (alpha-D-mannosyl)4-beta-D-mannosyl-diacetylchitobiosyl-L-asparagine (protein) [Golgi apparatus] + mannose [Golgi apparatus]
   Genes: MAN1A1

135. (No2)
   7.5075e-05 prot_Q9NR34 [extracellular] + pmet_HMR_7322 [Golgi apparatus] => (alpha-D-mannosyl)4-beta-D-mannosyl-diacetylchitobiosyl-L-asparagine (protein) [Golgi apparatus] + mannose [Golgi apparatus]
   Genes: MAN1C1

136. (No3)
   7.5075e-05 prot_Q9UKM7 [extracellular] + pmet_HMR_7322 [Golgi apparatus] => (alpha-D-mannosyl)4-beta-D-mannosyl-diacetylchitobiosyl-L-asparagine (protein) [Golgi apparatus] + mannose [Golgi apparatus]
   Genes: MAN1B1

137. (No4)
   7.5075e-05 prot_O60476 [extracellular] + pmet_HMR_7322 [Golgi apparatus] => (alpha-D-mannosyl)4-beta-D-mannosyl-diacetylchitobiosyl-L-asparagine (protein) [Golgi apparatus] + mannose [Golgi apparatus]
   Genes: MAN1A2

138. (No2)
   7.5075e-05 prot_Q9NR34 [extracellular] + pmet_HMR_7318 [Golgi apparatus] => (alpha-D-mannosyl)5-beta-D-mannosyl-diacetylchitobiosyl-L-asparagine (protein) (B2) [Golgi apparatus] + mannose [Golgi apparatus]
   Genes: MAN1C1

139. (No3)
   7.5075e-05 prot_Q9UKM7 [extracellular] + pmet_HMR_7318 [Golgi apparatus] => (alpha-D-mannosyl)5-beta-D-mannosyl-diacetylchitobiosyl-L-asparagine (protein) (B2) [Golgi apparatus] + mannose [Golgi apparatus]
   Genes: MAN1B1

140. (No4)
   7.5075e-05 prot_O60476 [extracellular] + pmet_HMR_7318 [Golgi apparatus] => (alpha-D-mannosyl)5-beta-D-mannosyl-diacetylchitobiosyl-L-asparagine (protein) (B2) [Golgi apparatus] + mannose [Golgi apparatus]
   Genes: MAN1A2

141. (No2)
   7.5075e-05 prot_Q9NR34 [extracellular] + pmet_HMR_7312 [Golgi apparatus] => (alpha-D-mannosyl)6-beta-D-mannosyl-diacetylchitobiosyl-L-asparagine (protein) (B2) [Golgi apparatus] + mannose [Golgi apparatus]
   Genes: MAN1C1

142. (No3)
   7.5075e-05 prot_Q9UKM7 [extracellular] + pmet_HMR_7312 [Golgi apparatus] => (alpha-D-mannosyl)6-beta-D-mannosyl-diacetylchitobiosyl-L-asparagine (protein) (B2) [Golgi apparatus] + mannose [Golgi apparatus]
   Genes: MAN1B1

143. (No4)
   7.5075e-05 prot_O60476 [extracellular] + pmet_HMR_7312 [Golgi apparatus] => (alpha-D-mannosyl)6-beta-D-mannosyl-diacetylchitobiosyl-L-asparagine (protein) (B2) [Golgi apparatus] + mannose [Golgi apparatus]
   Genes: MAN1A2

144. (arm)
   H2O + PA6 => pmet_HMR_7580  (extracellular)
   Genes: FUCA2 or FUCA1

145. (No1)
   pmet_HMR_7580 + 1.6244e-05 prot_Q9BTY2 => 6-deoxy-L-galactose + de-Fuc form of PA6  (extracellular)
   Genes: FUCA2

146. (No2)
   pmet_HMR_7580 + 1.6244e-05 prot_P04066 => 6-deoxy-L-galactose + de-Fuc form of PA6  (extracellular)
   Genes: FUCA1

147. (arm)
   H2O + PA6 => pmet_HMR_7582  (lysosome)
   Genes: FUCA2 or FUCA1

148. (No1)
   1.6244e-05 prot_Q9BTY2 [extracellular] + pmet_HMR_7582 [lysosome] => 6-deoxy-L-galactose [lysosome] + de-Fuc form of PA6 [lysosome]
   Genes: FUCA2

149. (No1)
   de-Fuc form of PA6 [lysosome] + H2O [lysosome] + 1.0684e-06 prot_P20933 [extracellular] => L-asparagine [lysosome] + de-Fuc form of PA6 (wo peptide linkage) [lysosome]
   Genes: AGA

150. (No1)
   de-Fuc form of PA6 (wo peptide linkage) [lysosome] + H2O [lysosome] + 0.00013175 prot_Q8NFI3 [extracellular] => de-Fuc, GlcNAc removed PA6 (wo peptide linkage) [lysosome] + N-acetylglucosamine [lysosome]
   Genes: ENGASE

151. (arm)
   de-Fuc, GlcNAc removed PA6 (wo peptide linkage) + 2 H2O => pmet_HMR_7576  (lysosome)
   Genes: CTSA or NEU3 or GLB1 or NEU1

152. (No1)
   pmet_HMR_7576 [lysosome] + 1.5632e-07 prot_P10619 [extracellular] => l2n2m2mn [lysosome] + 2 N-acetylneuraminate [lysosome]
   Genes: CTSA

153. (No1)
   2 H2O [lysosome] + l2n2m2mn [lysosome] + 1.5632e-07 prot_P16278 [extracellular] + 1.5632e-07 prot_P10619 [extracellular] + 1.5632e-07 prot_Q99519 [extracellular] + 1.5632e-07 prot_P34059 [extracellular] => 2 galactose [lysosome] + n2m2mn [lysosome]
   Genes: CTSA and GALNS and GLB1 and NEU1

154. (arm)
   2 H2O + n2m2mn => pmet_HMR_7578  (lysosome)
   Genes: HEXB or HEXD or HEXA

155. (No1)
   2.0032e-07 prot_P07686 [extracellular] + pmet_HMR_7578 [lysosome] => (alpha-D-mannosyl)2-beta-D-mannosyl-N-acetylglucosamine [lysosome] + 2 N-acetylglucosamine [lysosome]
   Genes: HEXB

156. (arm)
   (alpha-D-mannosyl)2-beta-D-mannosyl-N-acetylglucosamine + 2 H2O => pmet_HMR_7428  (lysosome)
   Genes: MAN2B2 or MAN2B1 or MAN2C1

157. (No1)
   pmet_HMR_7428 [lysosome] + 1.294e-05 prot_Q9Y2E5 [extracellular] => beta-1,4-mannose-N-acetylglucosamine [lysosome] + 2 mannose [lysosome]
   Genes: MAN2B2

158. (No1)
   beta-1,4-mannose-N-acetylglucosamine [lysosome] + H2O [lysosome] + 5.9186e-06 prot_O00462 [extracellular] => mannose [lysosome] + N-acetylglucosamine [lysosome]
   Genes: MANBA

159. (No2)
   pmet_HMR_7428 [lysosome] + 1.294e-05 prot_O00754 [extracellular] => beta-1,4-mannose-N-acetylglucosamine [lysosome] + 2 mannose [lysosome]
   Genes: MAN2B1

160. (No3)
   pmet_HMR_7428 [lysosome] + 1.294e-05 prot_Q9NTJ4 [extracellular] => beta-1,4-mannose-N-acetylglucosamine [lysosome] + 2 mannose [lysosome]
   Genes: MAN2C1

161. (No2)
   2.0032e-07 prot_Q8WVB3 [extracellular] + pmet_HMR_7578 [lysosome] => (alpha-D-mannosyl)2-beta-D-mannosyl-N-acetylglucosamine [lysosome] + 2 N-acetylglucosamine [lysosome]
   Genes: HEXD

162. (No3)
   2.0032e-07 prot_P06865 [extracellular] + pmet_HMR_7578 [lysosome] => (alpha-D-mannosyl)2-beta-D-mannosyl-N-acetylglucosamine [lysosome] + 2 N-acetylglucosamine [lysosome]
   Genes: HEXA

163. (No2)
   pmet_HMR_7576 [lysosome] + 1.2077e-05 prot_Q9UQ49 [extracellular] => l2n2m2mn [lysosome] + 2 N-acetylneuraminate [lysosome]
   Genes: NEU3

164. (No3)
   1.9069e-06 prot_P16278 [extracellular] + pmet_HMR_7576 [lysosome] => l2n2m2mn [lysosome] + 2 N-acetylneuraminate [lysosome]
   Genes: GLB1

165. (No4)
   pmet_HMR_7576 [lysosome] + 1.2077e-05 prot_Q99519 [extracellular] => l2n2m2mn [lysosome] + 2 N-acetylneuraminate [lysosome]
   Genes: NEU1

166. (No2)
   1.6244e-05 prot_P04066 [extracellular] + pmet_HMR_7582 [lysosome] => 6-deoxy-L-galactose [lysosome] + de-Fuc form of PA6 [lysosome]
   Genes: FUCA1

167. (No1)
   H2O [lysosome] + n2m2nmasn [lysosome] + 1.0684e-06 prot_P20933 [extracellular] => L-asparagine [lysosome] + n2m2nm [lysosome]
   Genes: AGA

168. (No1)
   H2O [lysosome] + n2m2nm [lysosome] + 0.00013175 prot_Q8NFI3 [extracellular] => n2m2nmn [lysosome] + N-acetylglucosamine [lysosome]
   Genes: ENGASE

169. (arm)
   3 H2O + n2m2nmn => pmet_HMR_7587  (lysosome)
   Genes: HEXB or HEXD or HEXA

170. (No1)
   2.0032e-07 prot_P07686 [extracellular] + pmet_HMR_7587 [lysosome] => (alpha-D-mannosyl)2-beta-D-mannosyl-N-acetylglucosamine [lysosome] + 3 N-acetylglucosamine [lysosome]
   Genes: HEXB

171. (No2)
   2.0032e-07 prot_Q8WVB3 [extracellular] + pmet_HMR_7587 [lysosome] => (alpha-D-mannosyl)2-beta-D-mannosyl-N-acetylglucosamine [lysosome] + 3 N-acetylglucosamine [lysosome]
   Genes: HEXD

172. (No3)
   2.0032e-07 prot_P06865 [extracellular] + pmet_HMR_7587 [lysosome] => (alpha-D-mannosyl)2-beta-D-mannosyl-N-acetylglucosamine [lysosome] + 3 N-acetylglucosamine [lysosome]
   Genes: HEXA

173. HMR 7255
   dehydrodolichol-diphosphate => dolichyl-diphosphate  (cytosol)

174. (No1)
   dolichyl-diphosphate [cytosol] + H2O [cytosol] + 1.1574e-06 prot_Q86YN1 [extracellular] => dolichyl-phosphate [cytosol] + Pi [cytosol]
   Genes: DOLPP1

175. Dolichyl-Diphosphooligosaccharide:Protein-L-Asparagine Oligopolysaccharidotransferase (Uterus), EC 2.4.1.119
   L-asparagine + 0.1 (Alpha-D-Glucosyl)3-(Alpha-D-Mannosyl)8-Beta-D-Mannosyl-Diacetylchitobiosyldiphosphodolichol, Human Uterine Homolog => (alpha-D-Glucosyl)3-(alpha-D-mannosyl)8-beta-D-mannosyl-diacetylchitobiosyl-L-asparagine (protein) + H+ + 0.1 Dolichol Diphosphate, Human Uterine Homolog  (endoplasmic reticulum)
   Genes: RPN2 and DAD1 and RPN1 and DDOST

176. Dolichyl-Diphosphate Phosphohydrolase, Human (Uterus) (No1)
   H2O [endoplasmic reticulum] + 0.1 Dolichol Diphosphate, Human Uterine Homolog [endoplasmic reticulum] + 1.1574e-06 prot_Q86YN1 [extracellular] => H+ [endoplasmic reticulum] + Pi [endoplasmic reticulum] + 0.1 Dolichyl Phosphate [endoplasmic reticulum]
   Genes: DOLPP1

177. Dolichyl-Phosphate-Glucose-Glycolipid Alpha-Glucosyltransferase (Uterus) (No1)
   H2O [endoplasmic reticulum] + 0.1 Dolichyl Phosphate [endoplasmic reticulum] + 5.0875e-08 prot_Q5BKT4 [extracellular] => Pi [endoplasmic reticulum] + 0.1 Dolichol, Human Uterine Homolog [endoplasmic reticulum]
   Genes: ALG10

178. Dolichol Diffusion, Human (Uterus), EC 3.6.1.43
   0.1 Dolichol, Human Uterine Homolog [endoplasmic reticulum] => 0.1 Dolichol, Human Uterine Homolog [cytosol]

179. Dolichol Kinase, Human (Uterus), EC 2.7.1.108
   CTP + 0.1 Dolichol, Human Uterine Homolog => CDP + H+ + 0.1 Dolichyl Phosphate  (cytosol)

180. Dolichyl-Phosphate-Mannose-Glycolipid Alpha-Mannosyltransferase (Uterus) (No1)
   GDP-mannose [cytosol] + 0.1 Dolichyl Phosphate [cytosol] + 95.7854 prot_Q9BV10 [extracellular] => GDP [cytosol] + 0.1 Dolichyl Phosphate D-Mannose, Human Uterine Homolog [cytosol]
   Genes: ALG12

181. Dolichol-Phosphate Mannose Flippase (Uterus), EC 3.1.4.48
   0.1 Dolichyl Phosphate D-Mannose, Human Uterine Homolog [cytosol] => 0.1 Dolichyl Phosphate D-Mannose, Human Uterine Homolog [endoplasmic reticulum]

182. Dolichol-Phosphate Phosphohydrolase, Human (Uterus), EC 3.1.3.51
   0.1 Dolichyl Phosphate D-Mannose, Human Uterine Homolog + 0.1 (Alpha-D-Mannosyl)4-Beta-D-Mannosyl-Diacetylchitobiosyldiphosphodolichol, Human Uterine Homolog => H+ + 0.1 Dolichyl Phosphate + 0.1 (Alpha-D-Mannosyl)5-Beta-D-Mannosyl-Diacetylchitobiosyldiphosphodolichol, Human Uterine Homolog  (endoplasmic reticulum)

183. Dolichyl-Phosphate D-Mannosyltransferase (Uterus) (No1)
   0.1 Dolichyl Phosphate D-Mannose, Human Uterine Homolog [endoplasmic reticulum] + 0.1 (Alpha-D-Mannosyl)5-Beta-D-Mannosyl-Diacetylchitobiosyldiphosphodolichol, Human Uterine Homolog [endoplasmic reticulum] + 95.7854 prot_O60762 [extracellular] + 95.7854 prot_O94777 [extracellular] + 95.7854 prot_Q9P2X0 [extracellular] => H+ [endoplasmic reticulum] + 0.1 Dolichyl Phosphate [endoplasmic reticulum] + 0.1 (Alpha-D-Mannosyl)6-Beta-D-Mannosyl-Diacetylchitobiosyldiphosphodolichol, Human Uterine Homolog [endoplasmic reticulum]
   Genes: DPM1 and DPM2 and DPM3

184. Dolichyl-Phosphate-Mannose-Glycolipid Alpha-Mannosyltransferase (Uterus) (No1)
   0.1 Dolichyl Phosphate D-Mannose, Human Uterine Homolog [endoplasmic reticulum] + 0.1 (Alpha-D-Mannosyl)6-Beta-D-Mannosyl-Diacetylchitobiosyldiphosphodolichol, Human Uterine Homolog [endoplasmic reticulum] + 5.0875e-08 prot_Q92685 [extracellular] => H+ [endoplasmic reticulum] + 0.1 Dolichyl Phosphate [endoplasmic reticulum] + 0.1 (Alpha-D-Mannosyl)7-Beta-D-Mannosyl-Diacetylchitobiosyldiphosphodolichol, Human Uterine Homolog [endoplasmic reticulum]
   Genes: ALG3

185. Dolichyl-Phosphate-Mannose-Glycolipid Alpha-Mannosyltransferase (Uterus), EC 2.4.1.130
   0.1 Dolichyl Phosphate D-Mannose, Human Uterine Homolog + 0.1 (Alpha-D-Mannosyl)7-Beta-D-Mannosyl-Diacetylchitobiosyldiphosphodolichol, Human Uterine Homolog => H+ + 0.1 Dolichyl Phosphate + 0.1 (Alpha-D-Mannosyl)8-Beta-D-Mannosyl-Diacetylchitobiosyldiphosphodolichol, Human Uterine Homolog  (endoplasmic reticulum)

186. Dolichol Phosphate Flippase (Uterus)
   0.1 Dolichyl Beta-D-Glucosyl Phosphate, Human Uterine Homolog + 0.1 (Alpha-D-Mannosyl)8-Beta-D-Mannosyl-Diacetylchitobiosyldiphosphodolichol, Human Uterine Homolog => H+ + 0.1 Dolichyl Phosphate + 0.1 Alpha-D-Glucosyl-(Alpha-D-Mannosyl)8-Beta-D-Mannosyl-Diacetylchitobiosyldiphosphodolichol, Human Uterine Homolog  (endoplasmic reticulum)

187. Dolichyl-Phosphate-Glucose-Glycolipid Alpha-Glucosyltransferase (Uterus) (No1)
   0.1 Dolichyl Beta-D-Glucosyl Phosphate, Human Uterine Homolog [endoplasmic reticulum] + 0.1 Alpha-D-Glucosyl-(Alpha-D-Mannosyl)8-Beta-D-Mannosyl-Diacetylchitobiosyldiphosphodolichol, Human Uterine Homolog [endoplasmic reticulum] + 5.0875e-08 prot_Q9Y672 [extracellular] => H+ [endoplasmic reticulum] + 0.1 Dolichyl Phosphate [endoplasmic reticulum] + 0.1 (Alpha-D-Glucosyl)2-(Alpha-D-Mannosyl)8-Beta-D-Mannosyl-Diacetylchitobiosyldiphosphodolichol, Human Uterine Homolog [endoplasmic reticulum]
   Genes: ALG6

188. Dolichyl-Phosphate-Glucose-Glycolipid Alpha-Glucosyltransferase (Uterus) (No1)
   0.1 Dolichyl Beta-D-Glucosyl Phosphate, Human Uterine Homolog [endoplasmic reticulum] + 0.1 (Alpha-D-Glucosyl)2-(Alpha-D-Mannosyl)8-Beta-D-Mannosyl-Diacetylchitobiosyldiphosphodolichol, Human Uterine Homolog [endoplasmic reticulum] + 5.0875e-08 prot_Q9BVK2 [extracellular] => H+ [endoplasmic reticulum] + 0.1 Dolichyl Phosphate [endoplasmic reticulum] + 0.1 (Alpha-D-Glucosyl)3-(Alpha-D-Mannosyl)8-Beta-D-Mannosyl-Diacetylchitobiosyldiphosphodolichol, Human Uterine Homolog [endoplasmic reticulum]
   Genes: ALG8

189. UDP-GlcNac:Dolichol-Phosphate GlcNac Phosphotransferase (Uterus) (No1)
   UDP-N-acetylglucosamine [cytosol] + 0.1 Dolichyl Phosphate [cytosol] + 0.00017921 prot_Q9H3H5 [extracellular] => UMP [cytosol] + 0.1 N-Acetyl-D-Glucosaminyldiphosphodolichol, Human Uterine Homolog [cytosol]
   Genes: DPAGT1

190. UDP-GlcNac:N-Acetyl-D-Glucosaminyl Diphosphodolichol N-Acetyl-D-Glucosaminyltransferase (Uterus), EC 2.4.1.141
   UDP-N-acetylglucosamine + 0.1 N-Acetyl-D-Glucosaminyldiphosphodolichol, Human Uterine Homolog => H+ + UDP + 0.1 N,N-Diacetylchitobiosyldiphosphodolichol, Human Uterine Homolog  (cytosol)

191. GDPmannose:Chitobiosyldiphosphodolichol Beta-D-Mannosyltransferase (Uterus) (No1)
   GDP-mannose [cytosol] + 0.1 N,N-Diacetylchitobiosyldiphosphodolichol, Human Uterine Homolog [cytosol] + 95.7854 prot_Q9BT22 [extracellular] => GDP [cytosol] + H+ [cytosol] + 0.1 Beta-D-Mannosyldiacetylchitobiosyldiphosphodolichol, Human Uterine Homolog [cytosol]
   Genes: ALG1

192. Glycolipid 1, 3-Alpha-D-Mannosyltransferase (Uterus) (No1)
   GDP-mannose [cytosol] + 0.1 Beta-D-Mannosyldiacetylchitobiosyldiphosphodolichol, Human Uterine Homolog [cytosol] + 95.7854 prot_Q9H553 [extracellular] => GDP [cytosol] + H+ [cytosol] + 0.1 Alpha-D-Mannosyl-Beta-D-Mannosyl-Diacylchitobiosyldiphosphodolichol, Human Uterine Homolog [cytosol]
   Genes: ALG2

193. Glycolipid 1, 6-Alpha-D-Mannosyltransferase (Uterus), EC 2.4.1.38
   GDP-mannose + 0.1 Alpha-D-Mannosyl-Beta-D-Mannosyl-Diacylchitobiosyldiphosphodolichol, Human Uterine Homolog => GDP + H+ + 0.1 (Alpha-D-Mannosyl)2-Beta-D-Mannosyl-Diacetylchitobiosyldiphosphodolichol, Human Uterine Homolog  (cytosol)

194. Glycolipid 1, 2-Alpha-D-Mannosyltransferase (Uterus), EC 2.4.1.131
   GDP-mannose + 0.1 (Alpha-D-Mannosyl)2-Beta-D-Mannosyl-Diacetylchitobiosyldiphosphodolichol, Human Uterine Homolog => GDP + H+ + 0.1 (Alpha-D-Mannosyl)3-Beta-D-Mannosyl-Diacetylchitodiphosphodolichol, Human Uterine Homolog  (cytosol)

195. Glycolipid 1, 2-Alpha-D-Mannosyltransferase (Uterus), EC 2.4.1.131
   GDP-mannose + 0.1 (Alpha-D-Mannosyl)3-Beta-D-Mannosyl-Diacetylchitodiphosphodolichol, Human Uterine Homolog => GDP + H+ + 0.1 (Alpha-D-Mannosyl)4-Beta-D-Mannosyl-Diacetylchitobiosyldiphosphodolichol, Human Uterine Homolog  (cytosol)

196. Transport of (Alpha-D-Mannosyl)4-Beta-D-Mannosyl-Diacetylchitobiosyldiphosphodolichol Flippase
   (Alpha-D-Mannosyl)4-Beta-D-Mannosyl-Diacetylchitobiosyldiphosphodolichol, Human Uterine Homolog [cytosol] => (Alpha-D-Mannosyl)4-Beta-D-Mannosyl-Diacetylchitobiosyldiphosphodolichol, Human Uterine Homolog [endoplasmic reticulum]

197. UDPglucose:Dolichyl-Phosphate Beta-D-Glucosyltransferase (Uterus) (No1)
   UDP-glucose [cytosol] + 0.1 Dolichyl Phosphate [cytosol] + 3.858e-06 prot_Q9Y673 [extracellular] => UDP [cytosol] + 0.1 Dolichyl Beta-D-Glucosyl Phosphate, Human Uterine Homolog [cytosol]
   Genes: ALG5

198. Dolichyl Beta-D-Glucosyl Phosphate Flippase (Uterus)
   0.1 Dolichyl Beta-D-Glucosyl Phosphate, Human Uterine Homolog [cytosol] => 0.1 Dolichyl Beta-D-Glucosyl Phosphate, Human Uterine Homolog [endoplasmic reticulum]

199. Dolichol Diffusion, Human (Uterus) (reversible), EC 3.6.1.43
   0.1 Dolichol, Human Uterine Homolog [cytosol] => 0.1 Dolichol, Human Uterine Homolog [endoplasmic reticulum]

200. (arm)
   PPi + trans,trans,cis-geranyl-geranyl-pp => pmet_HMR_1532  (cytosol)
   Genes: GGPS1 or FDPS

201. (No1)
   pmet_HMR_1532 [cytosol] + 2.8935e-08 prot_O95749 [extracellular] => dimethylallyl-PP [cytosol] + farnesyl-PP [cytosol]
   Genes: GGPS1

202. (reversible) (arm)
   dimethylallyl-PP + farnesyl-PP => pmet_HMR_1532_REV  (cytosol)
   Genes: GGPS1 or FDPS

203. (reversible) (No1)
   2.8935e-08 prot_O95749 [extracellular] + pmet_HMR_1532_REV [cytosol] => PPi [cytosol] + trans,trans,cis-geranyl-geranyl-pp [cytosol]
   Genes: GGPS1

204. (No1)
   isopentenyl-pPP [cytosol] + 17.6 trans,trans,cis-geranyl-geranyl-pp [cytosol] + 2.8935e-08 prot_Q86SQ9 [extracellular] => 0.1 dehydrodolichol-diphosphate [cytosol] + 17.6 PPi [cytosol]
   Genes: DHDDS

205. (reversible) (No2)
   0.00024428 prot_P14324 [extracellular] + pmet_HMR_1532_REV [cytosol] => PPi [cytosol] + trans,trans,cis-geranyl-geranyl-pp [cytosol]
   Genes: FDPS

206. (No2)
   pmet_HMR_1532 [cytosol] + 0.00024428 prot_P14324 [extracellular] => dimethylallyl-PP [cytosol] + farnesyl-PP [cytosol]
   Genes: FDPS